A3R12 (sirno/niche_expansion_data): Glutamate metabolism
Organism: an organism or community that the file does not name
7 reactions and 10 genes.
The model file names no subsystems; reactions are grouped by the subsystem or pathway that their identifiers have in BiGG, VMH, KEGG or MetaCyc, so a group may be only a fragment of its pathway.

1. Glutaminase (GLUNpp), EC 6.3.5.5
   L-Glutamine + H2O → L-Glutamate + Ammonium  (periplasm)
   Genes: SEED_fig_6666666_304701_peg_1948

2. Glutamine synthetase (GLNS), EC 6.3.1.2
   ATP + L-Glutamate + Ammonium → ADP + L-Glutamine + H+ + Phosphate  (cytosol)
   Genes: SEED_fig_6666666_304701_peg_1395 or SEED_fig_6666666_304701_peg_4320

3. Glutaminase (GLUN), EC 6.3.5.5
   L-Glutamine + H2O → L-Glutamate + Ammonium  (cytosol)
   Genes: SEED_fig_6666666_304701_peg_2029 or SEED_fig_6666666_304701_peg_2490

4. Glutamate dehydrogenase  NAD (GLUDxi), EC 1.4.1.4
   L-Glutamate + H2O + NAD+ → 2-Oxoglutarate + H+ + NADH + Ammonium  (cytosol)
   Genes: SEED_fig_6666666_304701_peg_2456

5. Glutamate dehydrogenase (NADP) (GLUDy), EC 1.4.1.4
   L-Glutamate + H2O + NADP+ ⇌ 2-Oxoglutarate + H+ + NADPH + Ammonium  (cytosol)
   Genes: SEED_fig_6666666_304701_peg_187

6. Glutamate synthase  NADH2 (GLUSx), EC 1.4.1.14
   2-Oxoglutarate + L-Glutamine + H+ + NADH → 2 L-Glutamate + NAD+  (cytosol)
   Genes: SEED_fig_6666666_304701_peg_2989

7. Glutamate synthase (NADPH) (GLUSy), EC 1.4.1.13
   2-Oxoglutarate + L-Glutamine + H+ + NADPH → 2 L-Glutamate + NADP+  (cytosol)
   Genes: SEED_fig_6666666_304701_peg_279 or (SEED_fig_6666666_304701_peg_279 and SEED_fig_6666666_304701_peg_280)

Genes: SEED_fig_6666666_304701_peg_1395, SEED_fig_6666666_304701_peg_4320, SEED_fig_6666666_304701_peg_2456, SEED_fig_6666666_304701_peg_187, SEED_fig_6666666_304701_peg_2029, SEED_fig_6666666_304701_peg_2490, SEED_fig_6666666_304701_peg_1948, SEED_fig_6666666_304701_peg_2989, SEED_fig_6666666_304701_peg_279, SEED_fig_6666666_304701_peg_280